Purine synthesis in Blautia nov ERR2230072
Subsystem of AGORA2 Blautia nov ERR2230072, a genome-scale metabolic model of Blautia nov ERR2230072, version 2.01. It holds 11 reactions and 9 genes.

- N6-(1,2-Dicarboxyethyl)-AMP <-> AMP + Fumarate in the cytosol. adenylsuccinate lyase (EC 4.3.2.2), encoded by ERR2230072.contigs.RAST.CDS.1666. Rhea 16856; KEGG R01083; MetaNetX MNXR95493.
- (S)-2-[5-Amino-1-(5-phospho-D-ribosyl)imidazole-4-carboxamido]succinate <-> 5-Amino-1-(5-Phospho-D-ribosyl)imidazole-4-carboxamide + Fumarate in the cytosol. adenylosuccinate lyase (EC 4.3.2.2), encoded by ERR2230072.contigs.RAST.CDS.1666. MetaNetX MNXR95494.
- 10-Formyltetrahydrofolate + 5-Amino-1-(5-Phospho-D-ribosyl)imidazole-4-carboxamide <-> 5-Formamido-1-(5-phospho-D-ribosyl)imidazole-4-carboxamide + 5,6,7,8-Tetrahydrofolate in the cytosol. Phosphoribosylaminoimidazolecarboxamide Formyltransferase (EC 2.1.2.3), encoded by ERR2230072.contigs.RAST.CDS.2742 and ERR2230072.contigs.RAST.CDS.2742. Rhea 22195; KEGG R04560; MetaNetX MNXR95639.
- Water + IMP <-> 5-Formamido-1-(5-phospho-D-ribosyl)imidazole-4-carboxamide in the cytosol. IMP Cyclohydrolase (EC 2.1.2.3, 3.5.4.10), encoded by ERR2230072.contigs.RAST.CDS.2742 and ERR2230072.contigs.RAST.CDS.2742. Rhea 18448; KEGG R01127; MetaNetX MNXR100783.
- L-glutamine + Water + 5-Phospho-alpha-D-ribose 1-diphosphate -> L-glutamate + Diphosphate + 5-Phospho-beta-D-ribosylamine in the cytosol. Glutamine Phosphoribosyldiphosphate Amidotransferase (EC 2.4.2.14), encoded by ERR2230072.contigs.RAST.CDS.117. Rhea 14908; KEGG R01072; MetaNetX MNXR100287.
- ATP + Glycine + 5-Phospho-beta-D-ribosylamine -> ADP + N1-(5-Phospho-D-ribosyl)glycinamide + proton + hydrogenphosphate in the cytosol. phosphoribosylglycinamide synthetase (EC 6.3.4.13), encoded by ERR2230072.contigs.RAST.CDS.2636. MetaNetX MNXR69784.
- 10-Formyltetrahydrofolate + N1-(5-Phospho-D-ribosyl)glycinamide -> N2-Formyl-N1-(5-phospho-D-ribosyl)glycinamide + proton + 5,6,7,8-Tetrahydrofolate in the cytosol. phosphoribosylglycinamide formyltransferase, irreversible (EC 2.1.2.2), encoded by ERR2230072.contigs.RAST.CDS.2635. MetaNetX MNXR2551.
- ATP + N2-Formyl-N1-(5-phospho-D-ribosyl)glycinamide + L-glutamine + Water -> ADP + 2-(Formamido)-N1-(5-phospho-D-ribosyl)acetamidine + L-glutamate + proton + hydrogenphosphate in the cytosol. Phosphoribosylformylglycinamidine Synthase (EC 6.3.5.3), encoded by ERR2230072.contigs.RAST.CDS.1618 and unknown gene and ERR2230072.contigs.RAST.CDS.1618. MetaNetX MNXR103165.
- ATP + 2-(Formamido)-N1-(5-phospho-D-ribosyl)acetamidine -> ADP + 5-amino-1-(5-phospho-D-ribosyl)imidazole + 2 proton + hydrogenphosphate in the cytosol. phosphoribosylaminoimidazole synthase (EC 6.3.3.1), encoded by ERR2230072.contigs.RAST.CDS.2634. MetaNetX MNXR103157.
- 5-amino-1-(5-phospho-D-ribosyl)imidazole + ATP + Bicarbonate -> 5-amino-1-(5-phospho-D-ribosyl)imidazole-4-carboxylate + ADP + proton + hydrogenphosphate in the cytosol. Phosphoribosylaminoimidazole carboxylase (EC 4.1.1.21), encoded by unknown gene and ERR2230072.contigs.RAST.CDS.2633. MetaNetX MNXR79878.
- 5-amino-1-(5-phospho-D-ribosyl)imidazole-4-carboxylate + L-aspartate + ATP -> (S)-2-[5-Amino-1-(5-phospho-D-ribosyl)imidazole-4-carboxamido]succinate + ADP + proton + hydrogenphosphate in the cytosol. phosphoribosylaminoimidazolesuccinocarboxamide synthase (EC 6.3.2.6), encoded by ERR2230072.contigs.RAST.CDS.2845. MetaNetX MNXR103158.

Genes: ERR2230072.contigs.RAST.CDS.1666, ERR2230072.contigs.RAST.CDS.2742, ERR2230072.contigs.RAST.CDS.2633, ERR2230072.contigs.RAST.CDS.2635, ERR2230072.contigs.RAST.CDS.117, ERR2230072.contigs.RAST.CDS.2636, ERR2230072.contigs.RAST.CDS.2634, ERR2230072.contigs.RAST.CDS.2845, ERR2230072.contigs.RAST.CDS.1618